# Nitrogen cycle - Clostridium sporogenes
KEGG pathway cld01310
Organism: Clostridium sporogenes (Prokaryotes > Bacteria > Clostridia > Clostridium)
Derived from the reference map by orthology, which does not show that the pathway is active here.
Class: Pathway map

Reactions
Nitrogen => Ammonia. 16 ATP + Nitrogen + 8 Reduced ferredoxin + 8 H+ + 16 H2O <=> 16 Orthophosphate + 16 ADP + 8 Oxidized ferredoxin + 2 Ammonia + Hydrogen (R05185, EC 1.18.6.1). Catalysed by nitrogenase iron protein NifH: nifH (CLSPO_c07130).
